Organism: Neisseria subflava NJ9703
Category: Metabolite Pathway / Metabolic
Propagated by homology from SMP0000914

Description
The synthesis of amino sugars and nucleotide sugars starts with the phosphorylation of N-Acetylmuramic acid (MurNac) through its transport from the periplasmic space to the cytoplasm. Once in the cytoplasm, MurNac and water undergo a reversible reaction catalyzed by N-acetylmuramic acid 6-phosphate etherase, producing a D-lactic acid and N-Acetyl-D-Glucosamine 6-phosphate. This latter compound can also be introduced into the cytoplasm through a phosphorylating PTS permase in the inner membrane that allows for the transport of N-Acetyl-D-glucosamine from the periplasmic space. N-Acetyl-D-Glucosamine 6-phosphate can also be obtained from chitin dependent reactions. Chitin is hydrated through a bifunctional chitinase to produce chitobiose. This in turn gets hydrated by a beta-hexosaminidase to produce N-acetyl-D-glucosamine. The latter undergoes an atp dependent phosphorylation leading to the production of N-Acetyl-D-Glucosamine 6-phosphate. N-Acetyl-D-Glucosamine 6-phosphate is then be deacetylated in order to produce Glucosamine 6-phosphate through a N-acetylglucosamine-6-phosphate deacetylase. This compound can either be isomerized or deaminated into Beta-D-fructofuranose 6-phosphate through a glucosamine-fructose-6-phosphate aminotransferase and a glucosamine-6-phosphate deaminase respectively. Glucosamine 6-phosphate undergoes a reversible reaction to glucosamine 1 phosphate through a phosphoglucosamine mutase. This compound is then acetylated through a bifunctional protein glmU to produce a N-Acetyl glucosamine 1-phosphate. N-Acetyl glucosamine 1-phosphate enters the nucleotide sugar synthesis by reacting with UTP and hydrogen ion through a bifunctional protein glmU releasing pyrophosphate and a Uridine diphosphate-N-acetylglucosamine.This compound can either be isomerized into a UDP-N-acetyl-D-mannosamine or undergo a reaction with phosphoenolpyruvic acid through UDP-N-acetylglucosamine 1-carboxyvinyltransferase releasing a phosphate and a UDP-N-Acetyl-alpha-D-glucosamine-enolpyruvate. UDP-N-acetyl-D-mannosamine undergoes a NAD dependent dehydrogenation through a UDP-N-acetyl-D-mannosamine dehydrogenase, releasing NADH, a hydrogen ion and a UDP-N-Acetyl-alpha-D-mannosaminuronate, This compound is then used in the production of enterobacterial common antigens. UDP-N-Acetyl-alpha-D-glucosamine-enolpyruvate is reduced through a NADPH dependent UDP-N-acetylenolpyruvoylglucosamine reductase, releasing a NADP and a UDP-N-acetyl-alpha-D-muramate. This compound is involved in the D-glutamine and D-glutamate metabolism.

Pathway: Amino Sugar and Nucleotide Sugar Metabolism III (SMP0429443)